# Biosynthesis of nucleotide sugars - Streptomyces flavofungini
KEGG pathway sfp01250
Organism: Streptomyces flavofungini (Prokaryotes > Bacteria > Actinomycetota > Streptomyces)
Genes are placed on KEGG's reference pathway by orthology. The organism may not use every step.
Class: Pathway map

## UDP-MurNAc biosynthesis, Fru-6P => UDP-MurNAc (module M00995, complete in this genome)
1. D-Fructose 6-phosphate => D-Glucosamine 6-phosphate. L-Glutamine + D-Fructose 6-phosphate <=> L-Glutamate + D-Glucosamine 6-phosphate (R00768, EC 2.6.1.16). Catalysed by glutamine---fructose-6-phosphate transaminase (isomerizing): QUY26_12415, glmS (QUY26_15275), glmS (QUY26_25395).
2. D-Glucosamine 6-phosphate => alpha-D-Glucosamine 1-phosphate. alpha-D-Glucosamine 1-phosphate <=> D-Glucosamine 6-phosphate (R02060, EC 5.4.2.10). Catalysed by phosphoglucosamine mutase: glmM (QUY26_15290).
3. alpha-D-Glucosamine 1-phosphate => N-Acetyl-alpha-D-glucosamine 1-phosphate. Acetyl-CoA + alpha-D-Glucosamine 1-phosphate <=> CoA + N-Acetyl-alpha-D-glucosamine 1-phosphate (R05332, EC 2.3.1.157). Catalysed by bifunctional UDP-N-acetylglucosamine pyrophosphorylase / glucosamine-1-phosphate N-acetyltransferase: glmU (QUY26_23495).
4. N-Acetyl-alpha-D-glucosamine 1-phosphate => UDP-N-acetyl-alpha-D-glucosamine. UTP + N-Acetyl-alpha-D-glucosamine 1-phosphate <=> Diphosphate + UDP-N-acetyl-alpha-D-glucosamine (R00416, EC 2.7.7.23). Catalysed by bifunctional UDP-N-acetylglucosamine pyrophosphorylase / glucosamine-1-phosphate N-acetyltransferase: glmU.
5. UDP-N-acetyl-alpha-D-glucosamine => UDP-N-acetyl-3-(1-carboxyvinyl)-D-glucosamine. Phosphoenolpyruvate + UDP-N-acetyl-alpha-D-glucosamine <=> UDP-N-acetyl-3-(1-carboxyvinyl)-D-glucosamine + Orthophosphate (R00660, EC 2.5.1.7). Catalysed by UDP-N-acetylglucosamine 1-carboxyvinyltransferase: QUY26_08625, murA (QUY26_24550).
6. UDP-N-acetyl-3-(1-carboxyvinyl)-D-glucosamine => UDP-N-acetylmuramate. UDP-N-acetylmuramate + NAD+ <=> UDP-N-acetyl-3-(1-carboxyvinyl)-D-glucosamine + NADH + H+ (R03191, EC 1.3.1.98). Catalysed by UDP-N-acetylmuramate dehydrogenase: QUY26_15565. Alternatively: UDP-N-acetylmuramate + NADP+ <=> UDP-N-acetyl-3-(1-carboxyvinyl)-D-glucosamine + NADPH + H+ (R03192, EC 1.3.1.98). Catalysed by UDP-N-acetylmuramate dehydrogenase: QUY26_15565.

## GDP-Man biosynthesis, Fru-6P => GDP-Man (module M01000, complete in this genome)
1. D-Fructose 6-phosphate <=> D-Mannose 6-phosphate. D-Mannose 6-phosphate <=> D-Fructose 6-phosphate (R00772, EC 5.3.1.8). Catalysed by mannose-6-phosphate isomerase: manA (QUY26_24080).
2. D-Mannose 6-phosphate <=> D-Mannose 1-phosphate (R01818, EC 5.4.2.8). Catalysed by phosphomannomutase: QUY26_14130, QUY26_24065; mannose-1-phosphate guanylyltransferase / phosphomannomutase: QUY26_34290.
3. D-Mannose 1-phosphate => GDP-mannose. GTP + D-Mannose 1-phosphate <=> Diphosphate + GDP-mannose (R00885, EC 2.7.7.13). Catalysed by mannose-1-phosphate guanylyltransferase: QUY26_24010; mannose-1-phosphate guanylyltransferase / phosphomannomutase: QUY26_34290.

## UDP-Gal biosynthesis, Gal => UDP-Gal (module M00554, complete in this genome)
1. alpha-D-Galactose => alpha-D-Galactose 1-phosphate. ATP + alpha-D-Galactose <=> ADP + alpha-D-Galactose 1-phosphate (R01092, EC 2.7.1.6). Catalysed by galactokinase: galK (QUY26_23410).
2. alpha-D-Galactose 1-phosphate => UDP-alpha-D-galactose. UDP-glucose + alpha-D-Galactose 1-phosphate <=> D-Glucose 1-phosphate + UDP-alpha-D-galactose (R00955, EC 2.7.7.12). Catalysed by UDPglucose--hexose-1-phosphate uridylyltransferase: galT (QUY26_23420).

## UDP-Glc biosynthesis, Glc => UDP-Glc (module M00549, partly present)
1. alpha-D-Glucose => alpha-D-Glucose 6-phosphate. ATP + alpha-D-Glucose <=> ADP + alpha-D-Glucose 6-phosphate (R01786, EC 2.7.1.2). Catalysed by glucokinase: QUY26_07340, QUY26_21810, QUY26_29485, QUY26_36030. Alternatively: Polyphosphate + alpha-D-Glucose <=> Polyphosphate + alpha-D-Glucose 6-phosphate (R02189, EC 2.7.1.63). Catalysed by polyphosphate glucokinase: QUY26_13295.
2. alpha-D-Glucose 6-phosphate => D-Glucose 1-phosphate. Reaction R00959. No gene is listed for this step.
3. D-Glucose 1-phosphate => UDP-glucose. UTP + D-Glucose 1-phosphate <=> Diphosphate + UDP-glucose (R00289, EC 2.7.7.9). Catalysed by UTP--glucose-1-phosphate uridylyltransferase: galU (QUY26_23165).

## dTDP-L-Rha biosynthesis, Glc-1P => dTDP-L-Rha (module M00793, partly present)
1. D-Glucose 1-phosphate => dTDP-glucose. dTTP + D-Glucose 1-phosphate <=> Diphosphate + dTDP-glucose (R02328, EC 2.7.7.24). Catalysed by glucose-1-phosphate thymidylyltransferase: rfbA (QUY26_02220).
2. dTDP-glucose => dTDP-4-oxo-6-deoxy-D-glucose. dTDP-glucose <=> dTDP-4-oxo-6-deoxy-D-glucose + H2O (R06513, EC 4.2.1.46). Catalysed by dTDP-glucose 4,6-dehydratase: rfbB (QUY26_02225).
3. dTDP-4-oxo-6-deoxy-D-glucose <=> dTDP-4-dehydro-beta-L-rhamnose (R06514, EC 5.1.3.13). Catalysed by dTDP-4-dehydrorhamnose 3,5-epimerase: rfbC (QUY26_02975).
4. dTDP-4-dehydro-beta-L-rhamnose => dTDP-L-rhamnose. Reaction R02777. No gene is listed for this step.

## dTDP-L-megosamine biosynthesis (module M00800, partly present)
1. dTDP-4-oxo-6-deoxy-D-glucose => dTDP-3,4-dioxo-2,6-dideoxy-D-glucose. dTDP-4-oxo-6-deoxy-D-glucose <=> dTDP-3,4-dioxo-2,6-dideoxy-D-glucose + H2O (R05518, EC 4.2.1.159). Catalysed by dTDP-4-dehydro-6-deoxy-alpha-D-glucopyranose 2,3-dehydratase: QUY26_02160.
2. dTDP-3,4-dioxo-2,6-dideoxy-D-glucose => dTDP-3-amino-2,3,6-trideoxy-4-keto-D-glucose. dTDP-3,4-dioxo-2,6-dideoxy-D-glucose + L-Glutamate <=> dTDP-3-amino-2,3,6-trideoxy-4-keto-D-glucose + 2-Oxoglutarate (R06631, EC 2.6.1.-). Catalysed by dTDP-3-amino-2,3,6-trideoxy-4-keto-D-glucose/dTDP-3-amino-3,4,6-trideoxy-alpha-D-glucose/dTDP-2,6-dideoxy-D-kanosamine transaminase: QUY26_02165.
3. dTDP-3-amino-2,3,6-trideoxy-4-keto-D-glucose => dTDP-3-N,N-dimethylamino-2,3,6-trideoxy-4-keto-D-glucose. Reaction R11045. No gene is listed for this step.
4. dTDP-3-N,N-dimethylamino-2,3,6-trideoxy-4-keto-D-glucose <=> dTDP-3-N,N-dimethylamino-4-oxo-2,3,6-trideoxy-L-allose (R11046, EC 5.1.3.-). Catalysed by 5-epimerase: rfbC (QUY26_02155).
5. dTDP-3-N,N-dimethylamino-4-oxo-2,3,6-trideoxy-L-allose => dTDP-L-megosamine. Reaction R11047. No gene is listed for this step.

## Further reactions
N-Acetyl-D-mannosamine 6-phosphate => N-Acetylneuraminate 9-phosphate. N-Acetylneuraminate 9-phosphate + Orthophosphate <=> N-Acetyl-D-mannosamine 6-phosphate + Phosphoenolpyruvate + H2O (R04435, EC 2.5.1.56). Catalysed by N-acetylneuraminate synthase: QUY26_14330.
dTDP-3-methyl-4-oxo-2,6-dideoxy-D-glucose <=> dTDP-3-methyl-4-oxo-2,6-dideoxy-L-allose (R08934, EC 5.1.3.-). Catalysed by 5-epimerase: rfbC.
dTDP-4-oxo-2,6-dideoxy-D-allose <=> dTDP-4-oxo-2,6-dideoxy-L-mannose (R06433, EC 5.1.3.-). Catalysed by 5-epimerase: rfbC.
D-Glucose 1-phosphate => CDP-glucose. CTP + D-Glucose 1-phosphate <=> Diphosphate + CDP-glucose (R00956, EC 2.7.7.33). Catalysed by glucose-1-phosphate cytidylyltransferase: QUY26_02940.
UDP-N-acetyl-alpha-D-glucosamine => UDP-N-acetyl-2-amino-2-deoxy-D-glucuronate. UDP-N-acetyl-alpha-D-glucosamine + 2 NAD+ + H2O <=> UDP-N-acetyl-2-amino-2-deoxy-D-glucuronate + 2 NADH + 2 H+ (R00421, EC 1.1.1.136). Catalysed by UDP-N-acetyl-D-glucosamine dehydrogenase: QUY26_15115.
dTDP-3-oxo-4,6-dideoxy-D-glucose => dTDP-3-amino-3,4,6-trideoxy-D-glucose. dTDP-3-oxo-4,6-dideoxy-D-glucose + L-Glutamate <=> dTDP-3-amino-3,4,6-trideoxy-D-glucose + 2-Oxoglutarate (R06426, EC 2.6.1.106). Catalysed by dTDP-3-amino-2,3,6-trideoxy-4-keto-D-glucose/dTDP-3-amino-3,4,6-trideoxy-alpha-D-glucose/dTDP-2,6-dideoxy-D-kanosamine transaminase: QUY26_02165.
dTDP-3-oxo-2,6-dideoxy-D-glucose <=> dTDP-2,6-dideoxy-D-kanosamine (R08928). Catalysed by dTDP-3-amino-2,3,6-trideoxy-4-keto-D-glucose/dTDP-3-amino-3,4,6-trideoxy-alpha-D-glucose/dTDP-2,6-dideoxy-D-kanosamine transaminase: QUY26_02165.
1,6-Anhydro-N-acetyl-beta-muramate => N-Acetylmuramic acid 6-phosphate. ATP + 1,6-Anhydro-N-acetyl-beta-muramate + H2O <=> ADP + N-Acetylmuramic acid 6-phosphate (R12755, EC 2.7.1.170). Catalysed by anhydro-N-acetylmuramic acid kinase: QUY26_06155.
N-Acetyl-D-mannosamine => N-Acetylneuraminate. N-Acetylneuraminate + Orthophosphate <=> N-Acetyl-D-mannosamine + Phosphoenolpyruvate + H2O (R01804, EC 2.5.1.56). Catalysed by N-acetylneuraminate synthase: QUY26_14330.
UDP-glucose => UDP-glucuronate. UDP-glucose + H2O + 2 NAD+ <=> UDP-glucuronate + 2 NADH + 2 H+ (R00286, EC 1.1.1.22). Catalysed by UDPglucose 6-dehydrogenase: QUY26_23940.
UDP-N-acetyl-alpha-D-glucosamine <=> UDP-N-acetyl-D-mannosamine (R00420, EC 5.1.3.14). Catalysed by UDP-N-acetylglucosamine 2-epimerase (non-hydrolysing): wecB (QUY26_26290).
UDP-glucose <=> UDP-alpha-D-galactose (R00291, EC 5.1.3.2). Catalysed by UDP-glucose 4-epimerase: galE (QUY26_05790), QUY26_16590, galE (QUY26_23415), galE (QUY26_24325).
dTDP-3-amino-2,3,6-trideoxy-4-keto-D-glucose => dTDP-3-amino-2,3,6-trideoxy-C-methyl-D-erythro-hexopyranos-4-ulose. dTDP-3-amino-2,3,6-trideoxy-4-keto-D-glucose + S-Adenosyl-L-methionine <=> dTDP-3-amino-2,3,6-trideoxy-C-methyl-D-erythro-hexopyranos-4-ulose + S-Adenosyl-L-homocysteine (R06627). Catalysed by methylation protein EvaC: QUY26_02245.
dTDP-3-amino-2,3,6-trideoxy-C-methyl-D-erythro-hexopyranos-4-ulose <=> dTDP-L-4-oxovancosamine (R06628, EC 5.1.3.-). Catalysed by 5-epimerase: rfbC.
dTDP-3-amino-2,3,6-trideoxy-4-keto-D-glucose <=> dTDP-3-amino-4-oxo-2,3,6-trideoxy-L-allose (R11138). Catalysed by 5-epimerase: rfbC.
D-Glucose 1-phosphate => ADP-glucose. ATP + D-Glucose 1-phosphate <=> Diphosphate + ADP-glucose (R00948, EC 2.7.7.27). Catalysed by glucose-1-phosphate adenylyltransferase: glgC (QUY26_04630).
GDP-mannose => GDP-D-mannuronate. GDP-mannose + H2O + 2 NAD+ <=> GDP-D-mannuronate + 2 NADH + 2 H+ (R00880, EC 1.1.1.132). Catalysed by GDP-mannose 6-dehydrogenase: QUY26_02885.
dTDP-6-deoxy-beta-L-talose <=> dTDP-L-rhamnose (R10279, EC 5.1.3.25). Catalysed by dTDP-L-rhamnose 4-epimerase: QUY26_34745.
alpha-D-Glucose 6-phosphate <=> D-Fructose 6-phosphate (R13199, EC 5.3.1.9). Catalysed by glucose-6-phosphate isomerase: pgi (QUY26_30645).
D-Fructose => D-Fructose 6-phosphate. ATP + D-Fructose <=> ADP + D-Fructose 6-phosphate (R00760, EC 2.7.1.4). Catalysed by fructokinase: QUY26_30565.

## Modules complete in this genome
UDP-Gal biosynthesis, Gal => UDP-Gal (M00554)
UDP-GlcNAc biosynthesis, prokaryotes, Fru-6P => UDP-GlcNAc (M00909)
UDP-MurNAc biosynthesis, Fru-6P => UDP-MurNAc (M00995)
GDP-Man biosynthesis, Fru-6P => GDP-Man (M01000)
